One subsystem of EMBL GEMs Alloiococcus otitis ATCC 51267, a genome-scale metabolic model of Alloiococcus otitis ATCC 51267: 3 reactions and 3 genes.
The model file names no subsystems; reactions are grouped by the subsystem or pathway that their identifiers have in BiGG, VMH, KEGG or MetaCyc, so a group may be only a fragment of its pathway.

reaction | equation | compartment | EC | gene rule | PMID
Dihydroneopterin aldolase | Dihydroneopterin → Glycolaldehyde + 2 Amino 4 hydroxy 6 hydroxymethyl 7 8 dihydropteridine | cytosol | - | WP_003779065.1 or WP_040292870.1 | -
Dihydropteroate synthase | 4-Aminobenzoate + 2 Amino 4 hydroxy 6 hydroxymethyl 7 8 dihydropteridine → Dihydropteroate + H2O | cytosol | - | WP_003776980.1 | -
PABB | Chorismate + Ammonium → 4-amino-4-deoxychorismate + H2O | cytosol | 2.6.1.85 | - | -

Genes: WP_003779065.1, WP_040292870.1, WP_003776980.1

Subsystem: Folate biosynthesis